A KEGG organism pathway
Organism: Paenibacillus sp. FSL H7-0737 (Prokaryotes > Bacteria > Bacilli > Paenibacillus)
The steps and any description are KEGG's general ones. This genome's genes are matched to them by orthology.

Reaction sequence 1
1. beta-D-Glucose 6-phosphate => D-Glucono-1,5-lactone 6-phosphate. beta-D-Glucose 6-phosphate + NADP+ <=> D-Glucono-1,5-lactone 6-phosphate + NADPH + H+ (R02736, EC 1.1.1.363, 1.1.1.49). Catalysed by glucose-6-phosphate 1-dehydrogenase: H70737_17290, H70737_26000. Alternatively: beta-D-Glucose 6-phosphate + NAD+ <=> D-Glucono-1,5-lactone 6-phosphate + NADH + H+ (R10907, EC 1.1.1.363). Catalysed by glucose-6-phosphate 1-dehydrogenase: H70737_17290, H70737_26000.
2. D-Glucono-1,5-lactone 6-phosphate => 6-Phospho-D-gluconate. D-Glucono-1,5-lactone 6-phosphate + H2O <=> 6-Phospho-D-gluconate (R02035, EC 3.1.1.31). Catalysed by 6-phosphogluconolactonase: H70737_02200, H70737_12145.
3. 6-Phospho-D-gluconate => D-Ribulose 5-phosphate. 6-Phospho-D-gluconate + NADP+ <=> D-Ribulose 5-phosphate + CO2 + NADPH + H+ (R01528, EC 1.1.1.44). Catalysed by 6-phosphogluconate dehydrogenase: H70737_15750, H70737_17285, H70737_11700. Alternatively: 6-Phospho-D-gluconate + NAD+ <=> D-Ribulose 5-phosphate + CO2 + NADH + H+ (R10221, EC 1.1.1.343). Catalysed by 6-phosphogluconate dehydrogenase: H70737_15750, H70737_17285, H70737_11700.
4. D-Ribulose 5-phosphate <=> D-Xylulose 5-phosphate (R01529, EC 5.1.3.1). Catalysed by ribulose-phosphate 3-epimerase: H70737_11985.
5. From the product of step 3: D-Ribulose 5-phosphate <=> D-Ribose 5-phosphate. D-Ribose 5-phosphate <=> D-Ribulose 5-phosphate (R01056, EC 5.3.1.6). Catalysed by ribose 5-phosphate isomerase A: H70737_29370, H70737_12195.
6. D-Ribose 5-phosphate + D-Xylulose 5-phosphate <=> Sedoheptulose 7-phosphate + D-Glyceraldehyde 3-phosphate. Sedoheptulose 7-phosphate + D-Glyceraldehyde 3-phosphate <=> D-Ribose 5-phosphate + D-Xylulose 5-phosphate (R01641, EC 2.2.1.1). Catalysed by transketolase: H70737_06125.
7. Sedoheptulose 7-phosphate + D-Glyceraldehyde 3-phosphate <=> D-Erythrose 4-phosphate + D-Fructose 6-phosphate (R08575, EC 2.2.1.2). Catalysed by transaldolase: H70737_12180.
8. D-Erythrose 4-phosphate + D-Xylulose 5-phosphate <=> D-Fructose 6-phosphate + D-Glyceraldehyde 3-phosphate. D-Fructose 6-phosphate + D-Glyceraldehyde 3-phosphate <=> D-Erythrose 4-phosphate + D-Xylulose 5-phosphate (R01067, EC 2.2.1.1). Catalysed by transketolase: H70737_06125.
9. D-Fructose 6-phosphate <=> alpha-D-Glucose 6-phosphate. alpha-D-Glucose 6-phosphate <=> D-Fructose 6-phosphate (R13199, EC 5.3.1.9). Catalysed by glucose-6-phosphate isomerase: H70737_06140.
10. alpha-D-Glucose 6-phosphate <=> beta-D-Glucose 6-phosphate (R02739, EC 5.3.1.9). Catalysed by glucose-6-phosphate isomerase: H70737_06140.

Reaction sequence 2
1. D-Ribulose 5-phosphate + Formaldehyde <=> D-arabino-Hex-3-ulose 6-phosphate (R05338, EC 4.1.2.43). Catalysed by 3-hexulose-6-phosphate synthase: H70737_29170.
2. D-arabino-Hex-3-ulose 6-phosphate <=> D-Fructose 6-phosphate (R05339, EC 5.3.1.27). Catalysed by 6-phospho-3-hexuloisomerase: H70737_29165.
3. D-Fructose 6-phosphate => D-Fructose 1,6-bisphosphate. ATP + D-Fructose 6-phosphate <=> ADP + D-Fructose 1,6-bisphosphate (R00756, EC 2.7.1.11). Catalysed by 6-phosphofructokinase 1: H70737_10195.
4. D-Fructose 1,6-bisphosphate <=> D-Glyceraldehyde 3-phosphate. D-Fructose 1,6-bisphosphate <=> Glycerone phosphate + D-Glyceraldehyde 3-phosphate (R01068, EC 4.1.2.13). Catalysed by fructose-bisphosphate aldolase, class I: H70737_17295; fructose-bisphosphate aldolase, class II: H70737_00675.

Further reactions
  2-Dehydro-3-deoxy-6-phospho-D-gluconate <=> D-Glyceraldehyde 3-phosphate + Pyruvate (R05605, EC 4.1.2.14). Catalysed by 2-dehydro-3-deoxyphosphogluconate aldolase / (4S)-4-hydroxy-2-oxoglutarate aldolase: H70737_23705.
  D-Ribose 5-phosphate <=> 5-Phospho-alpha-D-ribose 1-diphosphate. ATP + D-Ribose 5-phosphate <=> AMP + 5-Phospho-alpha-D-ribose 1-diphosphate (R01049, EC 2.7.6.1). Catalysed by ribose-phosphate pyrophosphokinase: H70737_00250, H70737_00885.
  2-Dehydro-3-deoxy-D-gluconate => 2-Dehydro-3-deoxy-6-phospho-D-gluconate. ATP + 2-Dehydro-3-deoxy-D-gluconate <=> ADP + 2-Dehydro-3-deoxy-6-phospho-D-gluconate (R01541, EC 2.7.1.45). Catalysed by 2-dehydro-3-deoxygluconokinase: H70737_23710, H70737_24785.
  D-Fructose 1,6-bisphosphate => D-Fructose 6-phosphate. D-Fructose 1,6-bisphosphate + H2O <=> D-Fructose 6-phosphate + Orthophosphate (R00762, EC 3.1.3.11). Catalysed by fructose-1,6-bisphosphatase II: glpX (H70737_05400).
  alpha-D-Glucose 6-phosphate <=> beta-D-Fructose 6-phosphate (R02740, EC 5.3.1.9). Catalysed by glucose-6-phosphate isomerase: H70737_06140.
  D-Gluconic acid => 6-Phospho-D-gluconate. ATP + D-Gluconic acid <=> ADP + 6-Phospho-D-gluconate (R01737, EC 2.7.1.12). Catalysed by gluconokinase: H70737_00835, H70737_15690.
  D-Ribose <=> D-Ribose 5-phosphate. ATP + D-Ribose <=> ADP + D-Ribose 5-phosphate (R01051, EC 2.7.1.15). Catalysed by ribokinase: H70737_20090, H70737_04285.
  alpha-D-Ribose 1-phosphate <=> D-Ribose 5-phosphate (R01057, EC 5.4.2.2, 5.4.2.7). Catalysed by phosphoglucomutase: H70737_28385; phosphopentomutase: H70737_03180, H70737_21680.
  2-Deoxy-D-ribose 1-phosphate <=> 2-Deoxy-D-ribose 5-phosphate (R02749, EC 5.4.2.7). Catalysed by phosphopentomutase: H70737_03180, H70737_21680.
  2-Deoxy-D-ribose 5-phosphate <=> D-Glyceraldehyde 3-phosphate. 2-Deoxy-D-ribose 5-phosphate <=> D-Glyceraldehyde 3-phosphate + Acetaldehyde (R01066, EC 4.1.2.4). Catalysed by deoxyribose-phosphate aldolase: H70737_05230, H70737_26585.
  Deoxyribose <=> 2-Deoxy-D-ribose 5-phosphate. 2-Deoxy-D-ribose 5-phosphate + ADP <=> Deoxyribose + ATP (R02750, EC 2.7.1.15). Catalysed by ribokinase: H70737_20090, H70737_04285.

Compounds on the reference map, across all species
Pyruvate; D-Glucose; D-Fructose 6-phosphate; D-Ribose 5-phosphate; D-Glyceraldehyde 3-phosphate; 5-Phospho-alpha-D-ribose 1-diphosphate; D-Ribose; 3-Phospho-D-glycerate; D-Glucono-1,5-lactone; D-Ribulose 5-phosphate; 2-Dehydro-3-deoxy-D-gluconate; beta-D-Glucose; D-Xylulose 5-phosphate; D-Gluconic acid; D-Glycerate; D-Erythrose 4-phosphate; 6-Phospho-D-gluconate; D-Fructose 1,6-bisphosphate; D-Glyceraldehyde; alpha-D-Ribose 1-phosphate; 2-Phospho-D-glycerate; alpha-D-Glucose 6-phosphate; 2-Deoxy-D-ribose 1-phosphate; 2-Deoxy-D-ribose 5-phosphate; D-Ribose 1,5-bisphosphate; beta-D-Glucose 6-phosphate; D-Ribulose 1,5-bisphosphate; 6-Phospho-2-dehydro-D-gluconate; D-Glucono-1,5-lactone 6-phosphate; Deoxyribose; Sedoheptulose; 2-Amino-2-deoxy-D-gluconate; 2-Dehydro-3-deoxy-6-phospho-D-gluconate; Sedoheptulose 7-phosphate; D-arabino-Hex-3-ulose 6-phosphate; 2-Keto-D-gluconic acid; D-Glucosaminate-6-phosphate

The pathway described above: Pentose phosphate pathway - Paenibacillus sp. FSL H7-0737
KEGG pathway paej00030
Class: Metabolism > Carbohydrate metabolism

The pentose phosphate pathway is a process of glucose turnover that produces NADPH as reducing equivalents and pentoses as essential parts of nucleotides. There are two different phases in the pathway. One is irreversible oxidative phase in which glucose-6P is converted to ribulose-5P by oxidative decarboxylation, and NADPH is generated. The other is reversible non-oxidative phase in which phosphorylated sugars are interconverted to generate xylulose-5P, ribulose-5P, and ribose-5P. Phosphoribosyl pyrophosphate (PRPP) formed from ribose-5P is an activated compound used in the biosynthesis of histidine and purine/pyrimidine nucleotides. This pathway map also shows the Entner-Doudoroff pathway where 6-P-gluconate is dehydrated and then cleaved into pyruvate and glyceraldehyde-3P.

Modules complete in this genome
  Glucuronate degradation, glucuronate => pyruvate + glyceraldehyde-3P (M00061)
  Formaldehyde assimilation, ribulose monophosphate pathway (M00345)
  Pentose phosphate pathway (Pentose phosphate cycle) (M00004)
  PRPP biosynthesis, ribose-5P => PRPP (M00005)
  Pentose phosphate pathway, oxidative phase, glucose-6P => ribulose-5P (M00006)
  Pentose phosphate pathway, non-oxidative phase, fructose-6P => ribose-5P (M00007)
  Galacturonate degradation, bacteria, galacturonate => pyruvate + glyceraldehyde-3P (M00631)
  Pentose phosphate pathway, archaea, fructose-6P => ribose-5P (M00580)

Related pathways
  Glycolysis / Gluconeogenesis; Pentose and glucuronate interconversions; Galactose metabolism; Purine metabolism; Pyrimidine metabolism; Histidine metabolism; Glyoxylate and dicarboxylate metabolism; Vitamin B6 metabolism
